molybdenum cofactor biosynthesis in Psychrobacter sp.
Subsystem of Psychrobacter_sp__A19_bc63__testmultiplegenomes_RAST_fbamodel_SEED_model (TheMEMOLab/SalmonMicrobialGenomeAtlas_SMGA), a genome-scale metabolic model of Psychrobacter sp.. It holds 5 reactions and 5 genes.
The model file names no subsystems; reactions are grouped by the subsystem or pathway that their identifiers have in BiGG, VMH, KEGG or MetaCyc, so a group may be only a fragment of its pathway.

1. adenylyltransferase and sulfurtransferase MOCS3, EC 2.7.7.80
   PPi + Carboxyadenylated-MPT-synthases -> ATP + MPT Synthases  (cytosol_0)
   Genes: Psychrobacter_sp._A19_bc63__testmultiplegenomes.RAST.CDS.1952

2. thiocarboxylated molybdopterin synthase cyclic pyranopterin monophosphate sulfurtransferase, EC 2.8.1.12
   Molybdopterin + 2 MPT Synthases -> H2O + 8-amino-2,12,12-trihydroxy-4,4a,5a,6,9,10,11,11a,12,12a-decahydro-[1,3,2]dioxaphosphinino[4',5':5,6]pyrano[3,2-g]pteridine 2-oxide + 2 Thiocarboxylated-MPT-synthases  (cytosol_0)
   Genes: Psychrobacter_sp._A19_bc63__testmultiplegenomes.RAST.CDS.2438

3. rxn45996_c0, EC 4.6.1.17
   H2O + (8S)-3',8-cyclo-7,8-dihydroguanosine 5'-triphosphate <-> PPi + 8-amino-2,12,12-trihydroxy-4,4a,5a,6,9,10,11,11a,12,12a-decahydro-[1,3,2]dioxaphosphinino[4',5':5,6]pyrano[3,2-g]pteridine 2-oxide  (cytosol_0)
   Genes: Psychrobacter_sp._A19_bc63__testmultiplegenomes.RAST.CDS.2440

4. rxn45425_c0, EC 4.1.99.22
   S-Adenosyl-L-methionine + GTP + A(H2) <-> L-Methionine + H+ + 5'-Deoxyadenosine + an oxidized electron carrier + (8S)-3',8-cyclo-7,8-dihydroguanosine 5'-triphosphate  (cytosol_0)
   Genes: Psychrobacter_sp._A19_bc63__testmultiplegenomes.RAST.CDS.2443

5. adenylyl molybdopterin molybdate molybdate transferase AMP forming, EC 2.10.1.1
   H+ + Molybdate + 5'-O-{[({[(5aR,8R,9aR)-2-amino-4-oxo-6-sulfanyl-7-sulfido-3,5,5a,8,9a,10-hexahydro-4H-pyrano[3,2-g]pteridin-8-yl]methoxy}phosphinato)oxy]phosphinato}adenosine -> H2O + AMP + Mo-molybdopterin  (cytosol_0)
   Genes: Psychrobacter_sp._A19_bc63__testmultiplegenomes.RAST.CDS.2444

Genes: Psychrobacter_sp._A19_bc63__testmultiplegenomes.RAST.CDS.1952, Psychrobacter_sp._A19_bc63__testmultiplegenomes.RAST.CDS.2443, Psychrobacter_sp._A19_bc63__testmultiplegenomes.RAST.CDS.2440, Psychrobacter_sp._A19_bc63__testmultiplegenomes.RAST.CDS.2444, Psychrobacter_sp._A19_bc63__testmultiplegenomes.RAST.CDS.2438